Pentose phosphate pathway in Methanomethylovorans hollandica (strain DSM 15978 / NBRC 107637 / DMS1)
Subsystem of Path2Models BMID000000142462, a genome-scale metabolic model of Methanomethylovorans hollandica (strain DSM 15978 / NBRC 107637 / DMS1). It holds 13 reactions and 15 genes.
The model assigns no subsystems; reactions are grouped by the KEGG pathway of their KEGG reaction, so a group may be only a fragment of its pathway. Arrows are two-way because the pipeline did not curate directions.

reaction | equation | compartment | EC | gene rule | PMID
D-fructose-1,6-bisphosphate D-glyceraldehyde-3-phosphate-lyase (glycerone-phosphate-forming) | D-fructofuranose 1,6-bisphosphate(4-) <-> D-glyceraldehyde 3-phosphate + glycerone phosphate | intracellular | 4.1.2.13 | METHO_RS01260 [Metho_0254] or METHO_RS01325 [Metho_0268] or METHO_RS02090 [Metho_0427] | -
D-glyceraldehyde 3-phosphate:NADP+ oxidoreductase | H2O + NADP(+) + D-glyceraldehyde 3-phosphate <-> 2 H(+) + 3-phospho-D-glycerate + NADPH | intracellular | 1.2.1.9 | METHO_RS00840 [Metho_0168] | -
ATP:D-fructose-6-phosphate 1-phosphotransferase | H(+) + D-fructofuranose 1,6-bisphosphate(4-) + ADP <-> ATP + beta-D-fructofuranose 6-phosphate(2-) | intracellular | 2.7.1.11 | METHO_RS02755 [Metho_0565] or glpX [Metho_0581] or METHO_RS09755 [Metho_2034] or pfkC [Metho_2035] | -
D-Fructose-1,6-bisphosphate 1-phosphohydrolase | H2O + D-fructofuranose 1,6-bisphosphate(4-) <-> beta-D-fructofuranose 6-phosphate(2-) + phosphate | intracellular | 3.1.3.11 | glpX [Metho_0581] or METHO_RS02755 [Metho_0565] or METHO_RS09755 [Metho_2034] or pfkC [Metho_2035] | -
alpha-D-Glucose 6-phosphate ketol-isomerase | beta-D-fructofuranose 6-phosphate(2-) <-> alpha-D-glucose 6-phosphate(2-) | intracellular | 5.3.1.9 | METHO_RS09900 [Metho_2066] | -
alpha-D-Glucose 6-phosphate ketol-isomerase | alpha-D-glucose 6-phosphate(2-) <-> beta-D-glucose 6-phosphate(2-) | intracellular | 5.1.3.15, 5.3.1.9 | METHO_RS09900 [Metho_2066] | -
ADP:D-fructose-6-phosphate 1-phosphotransferase | H(+) + AMP + D-fructofuranose 1,6-bisphosphate(4-) <-> ADP + beta-D-fructofuranose 6-phosphate(2-) | intracellular | 2.7.1.146 | METHO_RS09755 [Metho_2034] or pfkC [Metho_2035] or METHO_RS02755 [Metho_0565] or glpX [Metho_0581] | -
D-arabino-hex-3-ulose-6-phosphate isomerase | beta-D-fructofuranose 6-phosphate(2-) <-> D-arabino-hex-3-ulose 6-phosphate(2-) | intracellular | 5.3.1.27 | hxlB [Metho_0199] or hxlA [Metho_0283] | -
D-arabino-hex-3-ulose-6-phosphate formaldehyde-lyase (D-ribulose-5-phosphate-forming) | D-ribulose 5-phosphate(2-) + formaldehyde <-> D-arabino-hex-3-ulose 6-phosphate(2-) | intracellular | 4.1.2.-, 4.1.2.43 | METHO_RS01290 [Metho_0261] or hxlA [Metho_0283] | -
ATP:D-ribose-5-phosphate diphosphotransferase | H(+) + AMP + 5-phosphoribosyl diphosphate <-> ATP + D-ribose 5-phosphate | intracellular | 2.7.6.1 | METHO_RS00940 [Metho_0188] | -
D-ribose-5-phosphate aldose-ketose-isomerase | D-ribulose 5-phosphate(2-) <-> D-ribose 5-phosphate | intracellular | 5.3.1.20, 5.3.1.6 | rpiA [Metho_1012] | -
D-Ribose 1,5-phosphomutase | alpha-D-ribose 1-phosphate(2-) <-> D-ribose 5-phosphate | intracellular | 5.4.2.2, 5.4.2.7 | glmM [Metho_2209] | -
glyceraldehyde ferredoxin oxidoreductase | H(+) + reduced ferredoxin + D-glycerate <-> oxidized ferredoxin + H2O + D-glyceraldehyde | intracellular | 1.2.7.5 | METHO_RS00840 [Metho_0168] | -